Lipids in Rhizobium leguminosarum bv trifolii WSM1689
Subsystem of EMBL GEMs Rhizobium leguminosarum bv trifolii WSM1689, a genome-scale metabolic model of Rhizobium leguminosarum bv trifolii WSM1689. It holds 6 reactions and 4 genes.
The model file names no subsystems; reactions are grouped by the subsystem or pathway that their identifiers have in BiGG, VMH, KEGG or MetaCyc, so a group may be only a fragment of its pathway.

reaction | equation | compartment | EC | gene rule | PMID
Acetyl CoA C acyltransferase  decanoyl CoA | Acetyl-CoA + Decanoyl CoA <-> 3-Oxododecanoyl-CoA + CoA | cytosol | 2.3.1.16 | - | -
Acetyl CoA C acyltransferase  dodecanoyl CoA | Acetyl-CoA + Dodecanoyl CoA n C120CoA <-> 3-Oxotetradecanoyl-CoA + CoA | cytosol | - | - | -
Acyl CoA dehydrogenase  2 methylbutnoyl CoA | O2 + 2 2-Methylbutanoyl-CoA -> 2 H2O + 2 Trans-2-Methylbut-2-enoyl-CoA | cytosol | 1.3.99.2 | WP_025398305.1 or WP_025398550.1 | -
Acyl CoA dehydrogenase  decanoyl CoA | NAD+ + Decanoyl CoA <-> Trans-Dec-2-enoyl-CoA + H+ + NADH | cytosol | 1.1.1, 1.3.99.3 | WP_025398305.1 | -
Acyl CoA dehydrogenase  dodecanoyl CoA | NAD+ + Dodecanoyl CoA n C120CoA <-> H+ + NADH + Trans Dodec 2 enoyl CoA | cytosol | - | WP_025398305.1 | -
B-ketoacyl synthetase (n-C14:0) | Acetyl-CoA + 17 H+ + 6 Malonyl-CoA + 12 NADPH -> 6 CO2 + 7 CoA + 5 H2O + 12 NADP+ + Tetradecanoate (n-C14:0) | cytosol | 2.3.1.41 | WP_025393217.1 and WP_025397944.1 | -